Primary bile acid biosynthesis in Lactobacillus sp. HMSC056D05
Subsystem of Lactobacillus sp. HMSC056D05 (Tjmoutinho/Lactobacillus), a genome-scale metabolic model of Lactobacillus sp. HMSC056D05. It holds 6 reactions and 2 genes.
The model file names no subsystems; reactions are grouped by the subsystem or pathway that their identifiers have in BiGG, VMH, KEGG or MetaCyc, so a group may be only a fragment of its pathway.

reaction | equation | compartment | EC | gene rule | PMID
rxn02796_c: chenodeoxycholoyltaurine amidohydrolase | H2O + Taurochenodeoxycholate <=> Taurine + Chenodiol | cytosol | 3.5.1.24, 3.5.1.74 | 1739473_._3_._peg_._56 | -
rxn02015_c: Taurocholate amidohydrolase | H2O + Taurocholate <=> Taurine + Cholate | cytosol | 3.5.1.24 | 1739473_._3_._peg_._56 | -
rxn04068_c: Glycocholate amidohydrolase | H2O + Glycocholate <=> Glycine + Cholate | cytosol | 3.5.1.24 | 1739473_._3_._peg_._56 | -
rxn02795_c: Glycochenodeoxycholate amidohydrolase | H2O + Glycochenodeoxycholate <=> Glycine + Chenodiol | cytosol | 3.5.1.24 | 1739473_._3_._peg_._56 | -
rxn02639_c: 3alpha,7alpha,12alpha-trihydroxy-5beta-cholanoyl-CoA:propanoyl-CoA C-acyltransferase | Propionyl-CoA + Choloyl-CoA <=> CoA + 3alpha,7alpha,12alpha-Trihydroxy-5beta-24-oxocholestanoyl-CoA | cytosol | 2.3.1.176 | 1739473_._3_._peg_._2742 | -
rxn14138_c: Propanoyl-CoA:acetyl-CoA C-acyltransferase | Propionyl-CoA + Chenodeoxycholoyl-CoA <=> CoA + 3alpha,7alpha-Dihydroxy-5beta-24-oxocholestanoyl-CoA | cytosol | 2.3.1.176 | 1739473_._3_._peg_._2742 | -

Genes: 1739473_._3_._peg_._56, 1739473_._3_._peg_._2742